Pathway: Teichoic acid biosynthesis - Clostridium botulinum A ATCC 19397
KEGG pathway cba00552
Organism: Clostridium botulinum A ATCC 19397 (Prokaryotes > Bacteria > Clostridia > Clostridium)
The steps and any description are KEGG's general ones. This genome's genes are matched to them by orthology.
Class: Metabolism > Glycan biosynthesis and metabolism

Reactions
* di-trans,poly-cis-Undecaprenyl diphosphate => di-trans,poly-cis-Undecaprenyl phosphate. di-trans,poly-cis-Undecaprenyl diphosphate + H2O <=> di-trans,poly-cis-Undecaprenyl phosphate + Orthophosphate (R05627, EC 3.6.1.27). Catalysed by undecaprenyl-diphosphatase: uppP (CLB_0363), uppP (CLB_0439); undecaprenyl-diphosphatase: CLB_3464.
* UDP-N-acetyl-D-glucosamine + di-trans,poly-cis-Undecaprenyl phosphate => N-Acetyl-alpha-D-glucosaminyl-diphospho-ditrans,octacis-undecaprenol. UDP-N-acetyl-D-glucosamine + di-trans,poly-cis-Undecaprenyl phosphate <=> N-Acetyl-alpha-D-glucosaminyl-diphospho-ditrans,octacis-undecaprenol + UMP (R12859, EC 2.7.8.33). Catalysed by UDP-GlcNAc:undecaprenyl-phosphate/decaprenyl-phosphate GlcNAc-1-phosphate transferase: tagO (CLB_0183).
* N-Acetyl-alpha-D-glucosaminyl-diphospho-ditrans,octacis-undecaprenol + UDP-N-acetyl-D-mannosamine => N-Acetyl-beta-D-mannosaminyl-(1->4)-N-acetyl-alpha-D-glucosaminyl-diphospho-ditrans,octacis-undecaprenol. UDP-N-acetyl-D-mannosamine + N-Acetyl-alpha-D-glucosaminyl-diphospho-ditrans,octacis-undecaprenol <=> N-Acetyl-beta-D-mannosaminyl-(1->4)-N-acetyl-alpha-D-glucosaminyl-diphospho-ditrans,octacis-undecaprenol + UDP (R06129, EC 2.4.1.187). Catalysed by N-acetylglucosaminyldiphosphoundecaprenol N-acetyl-beta-D-mannosaminyltransferase: CLB_3121.
* UDP-D-glucose + 1,2-Diacyl-sn-glycerol => beta-Glc-DAG. UDP-D-glucose + 1,2-Diacyl-sn-glycerol <=> UDP + beta-Glc-DAG (R12898, EC 2.4.1.315). Catalysed by processive 1,2-diacylglycerol beta-glucosyltransferase: CLB_0163.
* UDP-D-glucose + beta-Glc-DAG => Glc2-DAG. UDP-D-glucose + beta-Glc-DAG <=> UDP + Glc2-DAG (R12899, EC 2.4.1.315). Catalysed by processive 1,2-diacylglycerol beta-glucosyltransferase: CLB_0163.
* Phosphatidylglycerol + Glc2-DAG => GroP-Glc2DAG. Phosphatidylglycerol + Glc2-DAG <=> 1,2-Diacyl-sn-glycerol + GroP-Glc2DAG (R12900, EC 2.7.8.20). Catalysed by lipoteichoic acid synthase: CLB_0634, CLB_2827.
* Phosphatidylglycerol + GroP-Glc2DAG => Polyglycerolphosphate lipoteichoic acid. n Phosphatidylglycerol + GroP-Glc2DAG <=> n 1,2-Diacyl-sn-glycerol + Polyglycerolphosphate lipoteichoic acid (R12901). Catalysed by lipoteichoic acid synthase: CLB_0634, CLB_2827.
* Phosphatidylglycerol + GroP-Gal-Glc-DAG => Polyglycerolphosphate lipoteichoic acid. n Phosphatidylglycerol + GroP-Gal-Glc-DAG <=> n 1,2-Diacyl-sn-glycerol + Polyglycerolphosphate lipoteichoic acid (R12813). Catalysed by lipoteichoic acid synthase: CLB_0634, CLB_2827.

Other genes on the map
* CLB_2631: cell envelope-related transcriptional attenuator domain protein [K01005; EC 2.7.8.-]
* CLB_3007: putative cell envelope-related function transcriptional attenuator [K01005; EC 2.7.8.-]
